One subsystem of AGORA2 Streptococcus agalactiae GB00241, a genome-scale metabolic model of Streptococcus agalactiae GB00241, version 2.01: 11 reactions and 11 genes.

1. acetyl-CoA C-acyltransferase (butanoyl-CoA) (r), EC 2.3.1.16
   Acetyl-CoA + Butanoyl-CoA <=> 3-Oxohexanoyl-CoA + CoA  (cytosol)
   Genes: SAG0319_RS118270 or (WP_000796105.1 or SAG0319_RS118270)
   MetaNetX MNXR343

2. acetyl-CoA C-acyltransferase (hexanoyl-CoA) (r), EC 2.3.1.16
   Acetyl-CoA + Hexanoyl-CoA (n-C6:0CoA) <=> 3-Oxooctanoyl-CoA + CoA  (cytosol)
   Genes: SAG0319_RS118270
   MetaNetX MNXR344

3. acetyl-CoA C-acyltransferase (octanoyl-CoA) (r), EC 2.3.1.16
   Acetyl-CoA + Octanoyl-CoA (n-C8:0CoA) <=> 3-Oxodecanoyl-CoA + CoA  (cytosol)
   Genes: SAG0319_RS118270
   MetaNetX MNXR345

4. acetyl-CoA C-acyltransferase (decanoyl-CoA) (r), EC 2.3.1.16
   Acetyl-CoA + Decanoyl-CoA (n-C10:0CoA) <=> 3-Oxododecanoyl-CoA + CoA  (cytosol)
   Genes: SAG0319_RS118270
   MetaNetX MNXR346

5. acetyl-CoA C-acyltransferase (dodecanoyl-CoA) (r), EC 2.3.1.16
   Acetyl-CoA + Dodecanoyl-CoA (n-C12:0CoA) <=> 3-Oxotetradecanoyl-CoA + CoA  (cytosol)
   Genes: SAG0319_RS118270
   MetaNetX MNXR347

6. acetyl-CoA C-acyltransferase (tetradecanoyl-CoA) (r), EC 2.3.1.16
   Acetyl-CoA + Tetradecanoyl-CoA (n-C14:0CoA) <=> 3-oxopalmitoyl-CoA(4-) + CoA  (cytosol)
   Genes: SAG0319_RS118270
   MetaNetX MNXR348

7. Acetyl Coenzyme A Acp Transacylase, EC 2.3.1.38
   acyl carrier protein + Acetyl-CoA <=> Acetyl-ACP + CoA  (cytosol)
   Genes: SAG0319_RS114670 and (SAG0319_RS112990 or SAG0319_RS114695)
   MetaNetX MNXR35617

8. (3S)-3-Hydroxyacyl-CoA:NAD+ oxidoreductase
   (S)-3-Hydroxyacyl-CoA + NAD+ <=> 3-Oxoacyl-CoA + H+ + NADH  (cytosol)
   Genes: SAG0319_RS115780

9. (S)-3-Hydroxybutanoyl-CoA:NADP+ oxidoreductase
   3-Hydroxybutanoyl-CoA + NADP+ <=> Acetoacetyl-CoA + 2 H+ + NADPH  (cytosol)
   Genes: WP_000153115.1 or SAG0319_RS115780

10. Malonyl Coenzyme A-Acp Transacylase, EC 2.3.1.85
   acyl carrier protein + Malonyl-CoA <=> CoA + Malonyl-[acyl-carrier protein]  (cytosol)
   Genes: SAG0319_RS114685 or fabD [WP_001044779.1]
   MetaNetX MNXR35619

11. Palmitoyl-CoA:retinol O-acyltransferase
   O2 + Palmitoyl-CoA (n-C16:0CoA) + All-trans-Retinol => Retinyl Palmitate + CoA + H2O  (cytosol)
   Genes: WP_032455382.1 or SAG0319_RS119830

Subsystem: Fatty acid oxidation